Blood group synthesis in Homo sapiens (part 2 of 3)
Subsystem of Male whole body metabolic reconstruction, Harvetta. (Digital-Metabolic-Twin-Centre/gpuGEM), a genome-scale metabolic model of Homo sapiens. It holds 280 reactions and 11 genes.

- Uridine diphosphategalactose + Lactotriaosylceramide -> Hydrogen Ion + Uridine 5'-diphosphate + D-Glucosylceramide in the Golgi apparatus. Beta Galactosyltransferase, no gene assigned.
- D-Glucosylceramide + Cytidine monophosphate N-acetylneuraminic acid -> Hydrogen Ion + Cytidine monophosphate + (Gal)3 (Glc)1 (GlcNac)1 (Cer)1 in the Golgi apparatus. "St3 Beta-Galactoside Alpha-2, 3-Sialyltransferase 3", encoded by ST3GAL3 or ST3GAL3 or ST3GAL3 or ST3GAL3 or ST3GAL3 or ST3GAL3 or ST3GAL3 or ST3GAL3 or ST3GAL3 or ST3GAL3 or ST3GAL3.
- GDP-L-fucose + (Gal)3 (Glc)1 (GlcNac)1 (Cer)1 -> Hydrogen Ion + Guanosine diphosphate + "Iv3-A-Neu5Ac,Iii4-A-Fuc-Lc4Cer" in the Golgi apparatus. "Fucosyltransferase 3 (Galactoside 3 (4)-L-Fucosyltransferase, Lewis Blood Group Included) 1", encoded by FUT3.
- Galactosyl Glucosyl Ceramide + Uridine diphosphate-N-acetylglucosamine -> Hydrogen Ion + Uridine 5'-diphosphate + Lactotriaosylceramide in the Golgi apparatus. "UDP-GlcNac:Betagal Beta-1, 3-N-Acetylglucosaminyltransferase 5", encoded by B3GNT5.
- Uridine diphosphategalactose + Lactotriaosylceramide -> Hydrogen Ion + Uridine 5'-diphosphate + D-Glucosylceramide in the Golgi apparatus. Beta Galactosyltransferase, no gene assigned.
- D-Glucosylceramide + Cytidine monophosphate N-acetylneuraminic acid -> Hydrogen Ion + Cytidine monophosphate + (Gal)3 (Glc)1 (GlcNac)1 (Cer)1 in the Golgi apparatus. "St3 Beta-Galactoside Alpha-2, 3-Sialyltransferase 3", encoded by ST3GAL3 or ST3GAL3 or ST3GAL3 or ST3GAL3 or ST3GAL3 or ST3GAL3 or ST3GAL3 or ST3GAL3 or ST3GAL3 or ST3GAL3 or ST3GAL3.
- GDP-L-fucose + (Gal)3 (Glc)1 (GlcNac)1 (Cer)1 -> Hydrogen Ion + Guanosine diphosphate + "Iv3-A-Neu5Ac,Iii4-A-Fuc-Lc4Cer" in the Golgi apparatus. "Fucosyltransferase 3 (Galactoside 3 (4)-L-Fucosyltransferase, Lewis Blood Group Included) 1", encoded by FUT3.
- Uridine diphosphategalactose + Lactotriaosylceramide -> Hydrogen Ion + Uridine 5'-diphosphate + Lactoneotetraosylceramide in the Golgi apparatus. "UDP-GlcNac:Betagal Beta-1, 3-N-Acetylglucosaminyltransferase 3, Golgi Apparatus", encoded by B3GNT3.
- Uridine diphosphate-N-acetylglucosamine + Lactoneotetraosylceramide -> Hydrogen Ion + Uridine 5'-diphosphate + "N-Acetyl-D-Glucosaminyl-1,3-Beta-D-Galactosyl-1,4-N-Acetyl-Beta-D-Glucosaminyl-1,3-Beta-D-Galactosyl-1,4-Beta-D-Glucosylceramide" in the Golgi apparatus. "UDP-GlcNac:Betagal Beta-1, 3-N-Acetylglucosaminyltransferase 1", encoded by B3GNT2.
- Uridine diphosphategalactose + "N-Acetyl-D-Glucosaminyl-1,3-Beta-D-Galactosyl-1,4-N-Acetyl-Beta-D-Glucosaminyl-1,3-Beta-D-Galactosyl-1,4-Beta-D-Glucosylceramide" -> Hydrogen Ion + Uridine 5'-diphosphate + Nlc6Cer in the Golgi apparatus. "UDP-GlcNac:Betagal Beta-1, 3-N-Acetylglucosaminyltransferase 3, Golgi Apparatus", encoded by B3GNT3.
- Uridine diphosphate-N-acetylglucosamine + Nlc6Cer -> Hydrogen Ion + Uridine 5'-diphosphate + (Gal)3 (Glc)1 (Glcnac)3 (Cer)1 in the Golgi apparatus. "N-Acetyllactosaminide Beta-1, 6-N-Acetylglucosaminyl-Transferase", encoded by GCNT2.
- Uridine diphosphategalactose + (Gal)3 (Glc)1 (Glcnac)3 (Cer)1 -> Hydrogen Ion + Uridine 5'-diphosphate + I-Antigen in the Golgi apparatus. "UDP-GlcNac:Betagal Beta-1, 3-N-Acetylglucosaminyltransferase 3, Golgi Apparatus", encoded by B3GNT3.
- I-Antigen + 2 GDP-L-fucose -> 2 Hydrogen Ion + (Gal)4 (Glc)1 (GlcNac)3 (LFuc)2 (Cer)1 + 2 Guanosine diphosphate in the Golgi apparatus. Galactoside 2-Alpha-L-Fucosyltransferase 1, encoded by FUT1.
- 2 Uridine diphosphategalactose + (Gal)4 (Glc)1 (GlcNac)3 (LFuc)2 (Cer)1 -> 2 Hydrogen Ion + 2 Uridine 5'-diphosphate + (Gal)6 (Glc)1 (GlcNac)3 (LFuc)2 (Cer)1 in the Golgi apparatus. "Abo Blood Group (Transferase A, Alpha 1-3-N-Acetylgalactosaminyltransferase", encoded by ABO.
- Lactoneotetraosylceramide + Cytidine monophosphate N-acetylneuraminic acid -> Hydrogen Ion + Cytidine monophosphate + "Alpha-N-Acetylneuraminyl-2,3-Beta-D-Galactosyl-1,4-N-Acetyl-Beta-D-Glucosaminyl-1,3-Beta-D-Galactosyl-1,4-D-Glucosylceramide" in the Golgi apparatus. "Type 2 Lactosamine Alpha-2, 3-Sialyltransferase" (EC 2.4.99.10), encoded by ST3GAL6.
- Cytidine monophosphate N-acetylneuraminic acid + "Alpha-N-Acetylneuraminyl-2,3-Beta-D-Galactosyl-1,4-N-Acetyl-Beta-D-Glucosaminyl-1,3-Beta-D-Galactosyl-1,4-D-Glucosylceramide" -> Hydrogen Ion + "3',8'-LD1" + Cytidine monophosphate in the Golgi apparatus. "Alpha-2, 8-Sialyltransferase 8E", encoded by ST8SIA5.
- Galactosyl Glucosyl Ceramide + Uridine diphosphate-N-acetylglucosamine -> Hydrogen Ion + Uridine 5'-diphosphate + Lactotriaosylceramide in the Golgi apparatus. "UDP-GlcNac:Betagal Beta-1, 3-N-Acetylglucosaminyltransferase 5", encoded by B3GNT5.
- Uridine diphosphategalactose + Lactotriaosylceramide -> Hydrogen Ion + Uridine 5'-diphosphate + D-Glucosylceramide in the Golgi apparatus. Beta Galactosyltransferase, no gene assigned.
- D-Glucosylceramide + Cytidine monophosphate N-acetylneuraminic acid -> Hydrogen Ion + Cytidine monophosphate + (Gal)3 (Glc)1 (GlcNac)1 (Cer)1 in the Golgi apparatus. "St3 Beta-Galactoside Alpha-2, 3-Sialyltransferase 3", encoded by ST3GAL3 or ST3GAL3 or ST3GAL3 or ST3GAL3 or ST3GAL3 or ST3GAL3 or ST3GAL3 or ST3GAL3 or ST3GAL3 or ST3GAL3 or ST3GAL3.
- GDP-L-fucose + (Gal)3 (Glc)1 (GlcNac)1 (Cer)1 -> Hydrogen Ion + Guanosine diphosphate + "Iv3-A-Neu5Ac,Iii4-A-Fuc-Lc4Cer" in the Golgi apparatus. "Fucosyltransferase 3 (Galactoside 3 (4)-L-Fucosyltransferase, Lewis Blood Group Included) 1", encoded by FUT3.
- Uridine diphosphategalactose + Lactotriaosylceramide -> Hydrogen Ion + Uridine 5'-diphosphate + Lactoneotetraosylceramide in the Golgi apparatus. "UDP-GlcNac:Betagal Beta-1, 3-N-Acetylglucosaminyltransferase 3, Golgi Apparatus", encoded by B3GNT3.
- Uridine diphosphate-N-acetylglucosamine + Lactoneotetraosylceramide -> Hydrogen Ion + Uridine 5'-diphosphate + "N-Acetyl-D-Glucosaminyl-1,3-Beta-D-Galactosyl-1,4-N-Acetyl-Beta-D-Glucosaminyl-1,3-Beta-D-Galactosyl-1,4-Beta-D-Glucosylceramide" in the Golgi apparatus. "UDP-GlcNac:Betagal Beta-1, 3-N-Acetylglucosaminyltransferase 1", encoded by B3GNT2.
- Uridine diphosphategalactose + "N-Acetyl-D-Glucosaminyl-1,3-Beta-D-Galactosyl-1,4-N-Acetyl-Beta-D-Glucosaminyl-1,3-Beta-D-Galactosyl-1,4-Beta-D-Glucosylceramide" -> Hydrogen Ion + Uridine 5'-diphosphate + Nlc6Cer in the Golgi apparatus. "UDP-GlcNac:Betagal Beta-1, 3-N-Acetylglucosaminyltransferase 3, Golgi Apparatus", encoded by B3GNT3.
- Uridine diphosphate-N-acetylglucosamine + Nlc6Cer -> Hydrogen Ion + Uridine 5'-diphosphate + (Gal)3 (Glc)1 (Glcnac)3 (Cer)1 in the Golgi apparatus. "N-Acetyllactosaminide Beta-1, 6-N-Acetylglucosaminyl-Transferase", encoded by GCNT2.
- Uridine diphosphategalactose + (Gal)3 (Glc)1 (Glcnac)3 (Cer)1 -> Hydrogen Ion + Uridine 5'-diphosphate + I-Antigen in the Golgi apparatus. "UDP-GlcNac:Betagal Beta-1, 3-N-Acetylglucosaminyltransferase 3, Golgi Apparatus", encoded by B3GNT3.
- I-Antigen + 2 GDP-L-fucose -> 2 Hydrogen Ion + (Gal)4 (Glc)1 (GlcNac)3 (LFuc)2 (Cer)1 + 2 Guanosine diphosphate in the Golgi apparatus. Galactoside 2-Alpha-L-Fucosyltransferase 1, encoded by FUT1.
- 2 Uridine diphosphategalactose + (Gal)4 (Glc)1 (GlcNac)3 (LFuc)2 (Cer)1 -> 2 Hydrogen Ion + 2 Uridine 5'-diphosphate + (Gal)6 (Glc)1 (GlcNac)3 (LFuc)2 (Cer)1 in the Golgi apparatus. "Abo Blood Group (Transferase A, Alpha 1-3-N-Acetylgalactosaminyltransferase", encoded by ABO.
- Lactoneotetraosylceramide + GDP-L-fucose -> Hydrogen Ion + Type Iih Glycolipid + Guanosine diphosphate in the Golgi apparatus. Galactoside 2-Alpha-L-Fucosyltransferase 1, encoded by FUT1.
- Uridine diphosphate-N-acetylgalactosamine + Type Iih Glycolipid -> Hydrogen Ion + Uridine 5'-diphosphate + (Gal)2 (GalNac)1 (Glc)1 (GlcNac)1 (LFuc)1 (Cer)1 in the Golgi apparatus. "Abo Blood Group (Transferase A, Alpha 1-3-N-Acetylgalactosaminyltransferase", encoded by ABO.
- Uridine diphosphategalactose + (Gal)2 (GalNac)1 (Glc)1 (GlcNac)1 (LFuc)1 (Cer)1 -> Hydrogen Ion + Uridine 5'-diphosphate + (Gal)3 (GalNac)1 (Glc)1 (GlcNac)1 (LFuc)1 (Cer)1 in the Golgi apparatus. "UDP-GlcNac:Betagal Beta-1, 3-N-Acetylglucosaminyltransferase 3, Golgi Apparatus", encoded by B3GNT3.
- (Gal)3 (GalNac)1 (Glc)1 (GlcNac)1 (LFuc)1 (Cer)1 + GDP-L-fucose -> Hydrogen Ion + Type Iiih Glycolipid + Guanosine diphosphate in the Golgi apparatus. Galactoside 2-Alpha-L-Fucosyltransferase 1, encoded by FUT1.
- Uridine diphosphate-N-acetylgalactosamine + Type Iiih Glycolipid -> Hydrogen Ion + Uridine 5'-diphosphate + Type IIIA Glycolipid in the Golgi apparatus. "Abo Blood Group (Transferase A, Alpha 1-3-N-Acetylgalactosaminyltransferase", encoded by ABO.
- Lactoneotetraosylceramide + Cytidine monophosphate N-acetylneuraminic acid -> Hydrogen Ion + Cytidine monophosphate + "Alpha-N-Acetylneuraminyl-2,3-Beta-D-Galactosyl-1,4-N-Acetyl-Beta-D-Glucosaminyl-1,3-Beta-D-Galactosyl-1,4-D-Glucosylceramide" in the Golgi apparatus. "Type 2 Lactosamine Alpha-2, 3-Sialyltransferase" (EC 2.4.99.10), encoded by ST3GAL6.
- Cytidine monophosphate N-acetylneuraminic acid + "Alpha-N-Acetylneuraminyl-2,3-Beta-D-Galactosyl-1,4-N-Acetyl-Beta-D-Glucosaminyl-1,3-Beta-D-Galactosyl-1,4-D-Glucosylceramide" -> Hydrogen Ion + "3',8'-LD1" + Cytidine monophosphate in the Golgi apparatus. "Alpha-2, 8-Sialyltransferase 8E", encoded by ST8SIA5.
- Galactosyl Glucosyl Ceramide + Uridine diphosphate-N-acetylglucosamine -> Hydrogen Ion + Uridine 5'-diphosphate + Lactotriaosylceramide in the Golgi apparatus. "UDP-GlcNac:Betagal Beta-1, 3-N-Acetylglucosaminyltransferase 5", encoded by B3GNT5.
- Uridine diphosphategalactose + Lactotriaosylceramide -> Hydrogen Ion + Uridine 5'-diphosphate + D-Glucosylceramide in the Golgi apparatus. Beta Galactosyltransferase, no gene assigned.
- D-Glucosylceramide + Cytidine monophosphate N-acetylneuraminic acid -> Hydrogen Ion + Cytidine monophosphate + (Gal)3 (Glc)1 (GlcNac)1 (Cer)1 in the Golgi apparatus. "St3 Beta-Galactoside Alpha-2, 3-Sialyltransferase 3", encoded by ST3GAL3 or ST3GAL3 or ST3GAL3 or ST3GAL3 or ST3GAL3 or ST3GAL3 or ST3GAL3 or ST3GAL3 or ST3GAL3 or ST3GAL3 or ST3GAL3.
- GDP-L-fucose + (Gal)3 (Glc)1 (GlcNac)1 (Cer)1 -> Hydrogen Ion + Guanosine diphosphate + "Iv3-A-Neu5Ac,Iii4-A-Fuc-Lc4Cer" in the Golgi apparatus. "Fucosyltransferase 3 (Galactoside 3 (4)-L-Fucosyltransferase, Lewis Blood Group Included) 1", encoded by FUT3.
- Uridine diphosphategalactose + Lactotriaosylceramide -> Hydrogen Ion + Uridine 5'-diphosphate + Lactoneotetraosylceramide in the Golgi apparatus. "UDP-GlcNac:Betagal Beta-1, 3-N-Acetylglucosaminyltransferase 3, Golgi Apparatus", encoded by B3GNT3.
- Uridine diphosphate-N-acetylglucosamine + Lactoneotetraosylceramide -> Hydrogen Ion + Uridine 5'-diphosphate + "N-Acetyl-D-Glucosaminyl-1,3-Beta-D-Galactosyl-1,4-N-Acetyl-Beta-D-Glucosaminyl-1,3-Beta-D-Galactosyl-1,4-Beta-D-Glucosylceramide" in the Golgi apparatus. "UDP-GlcNac:Betagal Beta-1, 3-N-Acetylglucosaminyltransferase 1", encoded by B3GNT2.
- Uridine diphosphategalactose + "N-Acetyl-D-Glucosaminyl-1,3-Beta-D-Galactosyl-1,4-N-Acetyl-Beta-D-Glucosaminyl-1,3-Beta-D-Galactosyl-1,4-Beta-D-Glucosylceramide" -> Hydrogen Ion + Uridine 5'-diphosphate + Nlc6Cer in the Golgi apparatus. "UDP-GlcNac:Betagal Beta-1, 3-N-Acetylglucosaminyltransferase 3, Golgi Apparatus", encoded by B3GNT3.
- Uridine diphosphate-N-acetylglucosamine + Nlc6Cer -> Hydrogen Ion + Uridine 5'-diphosphate + (Gal)3 (Glc)1 (Glcnac)3 (Cer)1 in the Golgi apparatus. "N-Acetyllactosaminide Beta-1, 6-N-Acetylglucosaminyl-Transferase", encoded by GCNT2.
- Uridine diphosphategalactose + (Gal)3 (Glc)1 (Glcnac)3 (Cer)1 -> Hydrogen Ion + Uridine 5'-diphosphate + I-Antigen in the Golgi apparatus. "UDP-GlcNac:Betagal Beta-1, 3-N-Acetylglucosaminyltransferase 3, Golgi Apparatus", encoded by B3GNT3.
- I-Antigen + 2 GDP-L-fucose -> 2 Hydrogen Ion + (Gal)4 (Glc)1 (GlcNac)3 (LFuc)2 (Cer)1 + 2 Guanosine diphosphate in the Golgi apparatus. Galactoside 2-Alpha-L-Fucosyltransferase 1, encoded by FUT1.
- 2 Uridine diphosphategalactose + (Gal)4 (Glc)1 (GlcNac)3 (LFuc)2 (Cer)1 -> 2 Hydrogen Ion + 2 Uridine 5'-diphosphate + (Gal)6 (Glc)1 (GlcNac)3 (LFuc)2 (Cer)1 in the Golgi apparatus. "Abo Blood Group (Transferase A, Alpha 1-3-N-Acetylgalactosaminyltransferase", encoded by ABO.
- Galactosyl Glucosyl Ceramide + Uridine diphosphate-N-acetylglucosamine -> Hydrogen Ion + Uridine 5'-diphosphate + Lactotriaosylceramide in the Golgi apparatus. "UDP-GlcNac:Betagal Beta-1, 3-N-Acetylglucosaminyltransferase 5", encoded by B3GNT5.
- Uridine diphosphategalactose + Lactotriaosylceramide -> Hydrogen Ion + Uridine 5'-diphosphate + D-Glucosylceramide in the Golgi apparatus. Beta Galactosyltransferase, no gene assigned.
- D-Glucosylceramide + Cytidine monophosphate N-acetylneuraminic acid -> Hydrogen Ion + Cytidine monophosphate + (Gal)3 (Glc)1 (GlcNac)1 (Cer)1 in the Golgi apparatus. "St3 Beta-Galactoside Alpha-2, 3-Sialyltransferase 3", encoded by ST3GAL3 or ST3GAL3 or ST3GAL3 or ST3GAL3 or ST3GAL3 or ST3GAL3 or ST3GAL3 or ST3GAL3 or ST3GAL3 or ST3GAL3 or ST3GAL3.
- GDP-L-fucose + (Gal)3 (Glc)1 (GlcNac)1 (Cer)1 -> Hydrogen Ion + Guanosine diphosphate + "Iv3-A-Neu5Ac,Iii4-A-Fuc-Lc4Cer" in the Golgi apparatus. "Fucosyltransferase 3 (Galactoside 3 (4)-L-Fucosyltransferase, Lewis Blood Group Included) 1", encoded by FUT3.
- Uridine diphosphategalactose + Lactotriaosylceramide -> Hydrogen Ion + Uridine 5'-diphosphate + Lactoneotetraosylceramide in the Golgi apparatus. "UDP-GlcNac:Betagal Beta-1, 3-N-Acetylglucosaminyltransferase 3, Golgi Apparatus", encoded by B3GNT3.
- Uridine diphosphate-N-acetylglucosamine + Lactoneotetraosylceramide -> Hydrogen Ion + Uridine 5'-diphosphate + "N-Acetyl-D-Glucosaminyl-1,3-Beta-D-Galactosyl-1,4-N-Acetyl-Beta-D-Glucosaminyl-1,3-Beta-D-Galactosyl-1,4-Beta-D-Glucosylceramide" in the Golgi apparatus. "UDP-GlcNac:Betagal Beta-1, 3-N-Acetylglucosaminyltransferase 1", encoded by B3GNT2.
- Uridine diphosphategalactose + "N-Acetyl-D-Glucosaminyl-1,3-Beta-D-Galactosyl-1,4-N-Acetyl-Beta-D-Glucosaminyl-1,3-Beta-D-Galactosyl-1,4-Beta-D-Glucosylceramide" -> Hydrogen Ion + Uridine 5'-diphosphate + Nlc6Cer in the Golgi apparatus. "UDP-GlcNac:Betagal Beta-1, 3-N-Acetylglucosaminyltransferase 3, Golgi Apparatus", encoded by B3GNT3.
- Uridine diphosphate-N-acetylglucosamine + Nlc6Cer -> Hydrogen Ion + Uridine 5'-diphosphate + (Gal)3 (Glc)1 (Glcnac)3 (Cer)1 in the Golgi apparatus. "N-Acetyllactosaminide Beta-1, 6-N-Acetylglucosaminyl-Transferase", encoded by GCNT2.
- Uridine diphosphategalactose + (Gal)3 (Glc)1 (Glcnac)3 (Cer)1 -> Hydrogen Ion + Uridine 5'-diphosphate + I-Antigen in the Golgi apparatus. "UDP-GlcNac:Betagal Beta-1, 3-N-Acetylglucosaminyltransferase 3, Golgi Apparatus", encoded by B3GNT3.
- I-Antigen + 2 GDP-L-fucose -> 2 Hydrogen Ion + (Gal)4 (Glc)1 (GlcNac)3 (LFuc)2 (Cer)1 + 2 Guanosine diphosphate in the Golgi apparatus. Galactoside 2-Alpha-L-Fucosyltransferase 1, encoded by FUT1.
- 2 Uridine diphosphategalactose + (Gal)4 (Glc)1 (GlcNac)3 (LFuc)2 (Cer)1 -> 2 Hydrogen Ion + 2 Uridine 5'-diphosphate + (Gal)6 (Glc)1 (GlcNac)3 (LFuc)2 (Cer)1 in the Golgi apparatus. "Abo Blood Group (Transferase A, Alpha 1-3-N-Acetylgalactosaminyltransferase", encoded by ABO.
- Galactosyl Glucosyl Ceramide + Uridine diphosphate-N-acetylglucosamine -> Hydrogen Ion + Uridine 5'-diphosphate + Lactotriaosylceramide in the Golgi apparatus. "UDP-GlcNac:Betagal Beta-1, 3-N-Acetylglucosaminyltransferase 5", encoded by B3GNT5.
- Uridine diphosphategalactose + Lactotriaosylceramide -> Hydrogen Ion + Uridine 5'-diphosphate + D-Glucosylceramide in the Golgi apparatus. Beta Galactosyltransferase, no gene assigned.
- D-Glucosylceramide + Cytidine monophosphate N-acetylneuraminic acid -> Hydrogen Ion + Cytidine monophosphate + (Gal)3 (Glc)1 (GlcNac)1 (Cer)1 in the Golgi apparatus. "St3 Beta-Galactoside Alpha-2, 3-Sialyltransferase 3", encoded by ST3GAL3 or ST3GAL3 or ST3GAL3 or ST3GAL3 or ST3GAL3 or ST3GAL3 or ST3GAL3 or ST3GAL3 or ST3GAL3 or ST3GAL3 or ST3GAL3.
- GDP-L-fucose + (Gal)3 (Glc)1 (GlcNac)1 (Cer)1 -> Hydrogen Ion + Guanosine diphosphate + "Iv3-A-Neu5Ac,Iii4-A-Fuc-Lc4Cer" in the Golgi apparatus. "Fucosyltransferase 3 (Galactoside 3 (4)-L-Fucosyltransferase, Lewis Blood Group Included) 1", encoded by FUT3.
- Uridine diphosphategalactose + Lactotriaosylceramide -> Hydrogen Ion + Uridine 5'-diphosphate + Lactoneotetraosylceramide in the Golgi apparatus. "UDP-GlcNac:Betagal Beta-1, 3-N-Acetylglucosaminyltransferase 3, Golgi Apparatus", encoded by B3GNT3.
- Uridine diphosphate-N-acetylglucosamine + Lactoneotetraosylceramide -> Hydrogen Ion + Uridine 5'-diphosphate + "N-Acetyl-D-Glucosaminyl-1,3-Beta-D-Galactosyl-1,4-N-Acetyl-Beta-D-Glucosaminyl-1,3-Beta-D-Galactosyl-1,4-Beta-D-Glucosylceramide" in the Golgi apparatus. "UDP-GlcNac:Betagal Beta-1, 3-N-Acetylglucosaminyltransferase 1", encoded by B3GNT2.
- Uridine diphosphategalactose + "N-Acetyl-D-Glucosaminyl-1,3-Beta-D-Galactosyl-1,4-N-Acetyl-Beta-D-Glucosaminyl-1,3-Beta-D-Galactosyl-1,4-Beta-D-Glucosylceramide" -> Hydrogen Ion + Uridine 5'-diphosphate + Nlc6Cer in the Golgi apparatus. "UDP-GlcNac:Betagal Beta-1, 3-N-Acetylglucosaminyltransferase 3, Golgi Apparatus", encoded by B3GNT3.
- Uridine diphosphate-N-acetylglucosamine + Nlc6Cer -> Hydrogen Ion + Uridine 5'-diphosphate + (Gal)3 (Glc)1 (Glcnac)3 (Cer)1 in the Golgi apparatus. "N-Acetyllactosaminide Beta-1, 6-N-Acetylglucosaminyl-Transferase", encoded by GCNT2.
- Uridine diphosphategalactose + (Gal)3 (Glc)1 (Glcnac)3 (Cer)1 -> Hydrogen Ion + Uridine 5'-diphosphate + I-Antigen in the Golgi apparatus. "UDP-GlcNac:Betagal Beta-1, 3-N-Acetylglucosaminyltransferase 3, Golgi Apparatus", encoded by B3GNT3.
- I-Antigen + 2 GDP-L-fucose -> 2 Hydrogen Ion + (Gal)4 (Glc)1 (GlcNac)3 (LFuc)2 (Cer)1 + 2 Guanosine diphosphate in the Golgi apparatus. Galactoside 2-Alpha-L-Fucosyltransferase 1, encoded by FUT1.
- 2 Uridine diphosphategalactose + (Gal)4 (Glc)1 (GlcNac)3 (LFuc)2 (Cer)1 -> 2 Hydrogen Ion + 2 Uridine 5'-diphosphate + (Gal)6 (Glc)1 (GlcNac)3 (LFuc)2 (Cer)1 in the Golgi apparatus. "Abo Blood Group (Transferase A, Alpha 1-3-N-Acetylgalactosaminyltransferase", encoded by ABO.
- Lactoneotetraosylceramide + Cytidine monophosphate N-acetylneuraminic acid -> Hydrogen Ion + Cytidine monophosphate + "Alpha-N-Acetylneuraminyl-2,3-Beta-D-Galactosyl-1,4-N-Acetyl-Beta-D-Glucosaminyl-1,3-Beta-D-Galactosyl-1,4-D-Glucosylceramide" in the Golgi apparatus. "Type 2 Lactosamine Alpha-2, 3-Sialyltransferase" (EC 2.4.99.10), encoded by ST3GAL6.
- Cytidine monophosphate N-acetylneuraminic acid + "Alpha-N-Acetylneuraminyl-2,3-Beta-D-Galactosyl-1,4-N-Acetyl-Beta-D-Glucosaminyl-1,3-Beta-D-Galactosyl-1,4-D-Glucosylceramide" -> Hydrogen Ion + "3',8'-LD1" + Cytidine monophosphate in the Golgi apparatus. "Alpha-2, 8-Sialyltransferase 8E", encoded by ST8SIA5.
- Galactosyl Glucosyl Ceramide + Uridine diphosphate-N-acetylglucosamine -> Hydrogen Ion + Uridine 5'-diphosphate + Lactotriaosylceramide in the Golgi apparatus. "UDP-GlcNac:Betagal Beta-1, 3-N-Acetylglucosaminyltransferase 5", encoded by B3GNT5.
- Uridine diphosphategalactose + Lactotriaosylceramide -> Hydrogen Ion + Uridine 5'-diphosphate + D-Glucosylceramide in the Golgi apparatus. Beta Galactosyltransferase, no gene assigned.
- D-Glucosylceramide + Cytidine monophosphate N-acetylneuraminic acid -> Hydrogen Ion + Cytidine monophosphate + (Gal)3 (Glc)1 (GlcNac)1 (Cer)1 in the Golgi apparatus. "St3 Beta-Galactoside Alpha-2, 3-Sialyltransferase 3", encoded by ST3GAL3 or ST3GAL3 or ST3GAL3 or ST3GAL3 or ST3GAL3 or ST3GAL3 or ST3GAL3 or ST3GAL3 or ST3GAL3 or ST3GAL3 or ST3GAL3.
- GDP-L-fucose + (Gal)3 (Glc)1 (GlcNac)1 (Cer)1 -> Hydrogen Ion + Guanosine diphosphate + "Iv3-A-Neu5Ac,Iii4-A-Fuc-Lc4Cer" in the Golgi apparatus. "Fucosyltransferase 3 (Galactoside 3 (4)-L-Fucosyltransferase, Lewis Blood Group Included) 1", encoded by FUT3.
- Uridine diphosphategalactose + Lactotriaosylceramide -> Hydrogen Ion + Uridine 5'-diphosphate + Lactoneotetraosylceramide in the Golgi apparatus. "UDP-GlcNac:Betagal Beta-1, 3-N-Acetylglucosaminyltransferase 3, Golgi Apparatus", encoded by B3GNT3.
- Uridine diphosphate-N-acetylglucosamine + Lactoneotetraosylceramide -> Hydrogen Ion + Uridine 5'-diphosphate + "N-Acetyl-D-Glucosaminyl-1,3-Beta-D-Galactosyl-1,4-N-Acetyl-Beta-D-Glucosaminyl-1,3-Beta-D-Galactosyl-1,4-Beta-D-Glucosylceramide" in the Golgi apparatus. "UDP-GlcNac:Betagal Beta-1, 3-N-Acetylglucosaminyltransferase 1", encoded by B3GNT2.
- Uridine diphosphategalactose + "N-Acetyl-D-Glucosaminyl-1,3-Beta-D-Galactosyl-1,4-N-Acetyl-Beta-D-Glucosaminyl-1,3-Beta-D-Galactosyl-1,4-Beta-D-Glucosylceramide" -> Hydrogen Ion + Uridine 5'-diphosphate + Nlc6Cer in the Golgi apparatus. "UDP-GlcNac:Betagal Beta-1, 3-N-Acetylglucosaminyltransferase 3, Golgi Apparatus", encoded by B3GNT3.
- Uridine diphosphate-N-acetylglucosamine + Nlc6Cer -> Hydrogen Ion + Uridine 5'-diphosphate + (Gal)3 (Glc)1 (Glcnac)3 (Cer)1 in the Golgi apparatus. "N-Acetyllactosaminide Beta-1, 6-N-Acetylglucosaminyl-Transferase", encoded by GCNT2.
- Uridine diphosphategalactose + (Gal)3 (Glc)1 (Glcnac)3 (Cer)1 -> Hydrogen Ion + Uridine 5'-diphosphate + I-Antigen in the Golgi apparatus. "UDP-GlcNac:Betagal Beta-1, 3-N-Acetylglucosaminyltransferase 3, Golgi Apparatus", encoded by B3GNT3.
- I-Antigen + 2 GDP-L-fucose -> 2 Hydrogen Ion + (Gal)4 (Glc)1 (GlcNac)3 (LFuc)2 (Cer)1 + 2 Guanosine diphosphate in the Golgi apparatus. Galactoside 2-Alpha-L-Fucosyltransferase 1, encoded by FUT1.
- 2 Uridine diphosphategalactose + (Gal)4 (Glc)1 (GlcNac)3 (LFuc)2 (Cer)1 -> 2 Hydrogen Ion + 2 Uridine 5'-diphosphate + (Gal)6 (Glc)1 (GlcNac)3 (LFuc)2 (Cer)1 in the Golgi apparatus. "Abo Blood Group (Transferase A, Alpha 1-3-N-Acetylgalactosaminyltransferase", encoded by ABO.
- Lactoneotetraosylceramide + Cytidine monophosphate N-acetylneuraminic acid -> Hydrogen Ion + Cytidine monophosphate + "Alpha-N-Acetylneuraminyl-2,3-Beta-D-Galactosyl-1,4-N-Acetyl-Beta-D-Glucosaminyl-1,3-Beta-D-Galactosyl-1,4-D-Glucosylceramide" in the Golgi apparatus. "Type 2 Lactosamine Alpha-2, 3-Sialyltransferase" (EC 2.4.99.10), encoded by ST3GAL6.
- Cytidine monophosphate N-acetylneuraminic acid + "Alpha-N-Acetylneuraminyl-2,3-Beta-D-Galactosyl-1,4-N-Acetyl-Beta-D-Glucosaminyl-1,3-Beta-D-Galactosyl-1,4-D-Glucosylceramide" -> Hydrogen Ion + "3',8'-LD1" + Cytidine monophosphate in the Golgi apparatus. "Alpha-2, 8-Sialyltransferase 8E", encoded by ST8SIA5.
- Galactosyl Glucosyl Ceramide + Uridine diphosphate-N-acetylglucosamine -> Hydrogen Ion + Uridine 5'-diphosphate + Lactotriaosylceramide in the Golgi apparatus. "UDP-GlcNac:Betagal Beta-1, 3-N-Acetylglucosaminyltransferase 5", encoded by B3GNT5.
- Uridine diphosphategalactose + Lactotriaosylceramide -> Hydrogen Ion + Uridine 5'-diphosphate + D-Glucosylceramide in the Golgi apparatus. Beta Galactosyltransferase, no gene assigned.
- D-Glucosylceramide + Cytidine monophosphate N-acetylneuraminic acid -> Hydrogen Ion + Cytidine monophosphate + (Gal)3 (Glc)1 (GlcNac)1 (Cer)1 in the Golgi apparatus. "St3 Beta-Galactoside Alpha-2, 3-Sialyltransferase 3", encoded by ST3GAL3 or ST3GAL3 or ST3GAL3 or ST3GAL3 or ST3GAL3 or ST3GAL3 or ST3GAL3 or ST3GAL3 or ST3GAL3 or ST3GAL3 or ST3GAL3.
- GDP-L-fucose + (Gal)3 (Glc)1 (GlcNac)1 (Cer)1 -> Hydrogen Ion + Guanosine diphosphate + "Iv3-A-Neu5Ac,Iii4-A-Fuc-Lc4Cer" in the Golgi apparatus. "Fucosyltransferase 3 (Galactoside 3 (4)-L-Fucosyltransferase, Lewis Blood Group Included) 1", encoded by FUT3.
- Uridine diphosphategalactose + Lactotriaosylceramide -> Hydrogen Ion + Uridine 5'-diphosphate + Lactoneotetraosylceramide in the Golgi apparatus. "UDP-GlcNac:Betagal Beta-1, 3-N-Acetylglucosaminyltransferase 3, Golgi Apparatus", encoded by B3GNT3.
- Uridine diphosphate-N-acetylglucosamine + Lactoneotetraosylceramide -> Hydrogen Ion + Uridine 5'-diphosphate + "N-Acetyl-D-Glucosaminyl-1,3-Beta-D-Galactosyl-1,4-N-Acetyl-Beta-D-Glucosaminyl-1,3-Beta-D-Galactosyl-1,4-Beta-D-Glucosylceramide" in the Golgi apparatus. "UDP-GlcNac:Betagal Beta-1, 3-N-Acetylglucosaminyltransferase 1", encoded by B3GNT2.
- Uridine diphosphategalactose + "N-Acetyl-D-Glucosaminyl-1,3-Beta-D-Galactosyl-1,4-N-Acetyl-Beta-D-Glucosaminyl-1,3-Beta-D-Galactosyl-1,4-Beta-D-Glucosylceramide" -> Hydrogen Ion + Uridine 5'-diphosphate + Nlc6Cer in the Golgi apparatus. "UDP-GlcNac:Betagal Beta-1, 3-N-Acetylglucosaminyltransferase 3, Golgi Apparatus", encoded by B3GNT3.
- Uridine diphosphate-N-acetylglucosamine + Nlc6Cer -> Hydrogen Ion + Uridine 5'-diphosphate + (Gal)3 (Glc)1 (Glcnac)3 (Cer)1 in the Golgi apparatus. "N-Acetyllactosaminide Beta-1, 6-N-Acetylglucosaminyl-Transferase", encoded by GCNT2.
- Uridine diphosphategalactose + (Gal)3 (Glc)1 (Glcnac)3 (Cer)1 -> Hydrogen Ion + Uridine 5'-diphosphate + I-Antigen in the Golgi apparatus. "UDP-GlcNac:Betagal Beta-1, 3-N-Acetylglucosaminyltransferase 3, Golgi Apparatus", encoded by B3GNT3.
- I-Antigen + 2 GDP-L-fucose -> 2 Hydrogen Ion + (Gal)4 (Glc)1 (GlcNac)3 (LFuc)2 (Cer)1 + 2 Guanosine diphosphate in the Golgi apparatus. Galactoside 2-Alpha-L-Fucosyltransferase 1, encoded by FUT1.
- 2 Uridine diphosphategalactose + (Gal)4 (Glc)1 (GlcNac)3 (LFuc)2 (Cer)1 -> 2 Hydrogen Ion + 2 Uridine 5'-diphosphate + (Gal)6 (Glc)1 (GlcNac)3 (LFuc)2 (Cer)1 in the Golgi apparatus. "Abo Blood Group (Transferase A, Alpha 1-3-N-Acetylgalactosaminyltransferase", encoded by ABO.
- Galactosyl Glucosyl Ceramide + Uridine diphosphate-N-acetylglucosamine -> Hydrogen Ion + Uridine 5'-diphosphate + Lactotriaosylceramide in the Golgi apparatus. "UDP-GlcNac:Betagal Beta-1, 3-N-Acetylglucosaminyltransferase 5", encoded by B3GNT5.
- Uridine diphosphategalactose + Lactotriaosylceramide -> Hydrogen Ion + Uridine 5'-diphosphate + D-Glucosylceramide in the Golgi apparatus. Beta Galactosyltransferase, no gene assigned.
- D-Glucosylceramide + Cytidine monophosphate N-acetylneuraminic acid -> Hydrogen Ion + Cytidine monophosphate + (Gal)3 (Glc)1 (GlcNac)1 (Cer)1 in the Golgi apparatus. "St3 Beta-Galactoside Alpha-2, 3-Sialyltransferase 3", encoded by ST3GAL3 or ST3GAL3 or ST3GAL3 or ST3GAL3 or ST3GAL3 or ST3GAL3 or ST3GAL3 or ST3GAL3 or ST3GAL3 or ST3GAL3 or ST3GAL3.
- GDP-L-fucose + (Gal)3 (Glc)1 (GlcNac)1 (Cer)1 -> Hydrogen Ion + Guanosine diphosphate + "Iv3-A-Neu5Ac,Iii4-A-Fuc-Lc4Cer" in the Golgi apparatus. "Fucosyltransferase 3 (Galactoside 3 (4)-L-Fucosyltransferase, Lewis Blood Group Included) 1", encoded by FUT3.
- Uridine diphosphategalactose + Lactotriaosylceramide -> Hydrogen Ion + Uridine 5'-diphosphate + Lactoneotetraosylceramide in the Golgi apparatus. "UDP-GlcNac:Betagal Beta-1, 3-N-Acetylglucosaminyltransferase 3, Golgi Apparatus", encoded by B3GNT3.
- Uridine diphosphate-N-acetylglucosamine + Lactoneotetraosylceramide -> Hydrogen Ion + Uridine 5'-diphosphate + "N-Acetyl-D-Glucosaminyl-1,3-Beta-D-Galactosyl-1,4-N-Acetyl-Beta-D-Glucosaminyl-1,3-Beta-D-Galactosyl-1,4-Beta-D-Glucosylceramide" in the Golgi apparatus. "UDP-GlcNac:Betagal Beta-1, 3-N-Acetylglucosaminyltransferase 1", encoded by B3GNT2.
- Uridine diphosphategalactose + "N-Acetyl-D-Glucosaminyl-1,3-Beta-D-Galactosyl-1,4-N-Acetyl-Beta-D-Glucosaminyl-1,3-Beta-D-Galactosyl-1,4-Beta-D-Glucosylceramide" -> Hydrogen Ion + Uridine 5'-diphosphate + Nlc6Cer in the Golgi apparatus. "UDP-GlcNac:Betagal Beta-1, 3-N-Acetylglucosaminyltransferase 3, Golgi Apparatus", encoded by B3GNT3.
- Uridine diphosphate-N-acetylglucosamine + Nlc6Cer -> Hydrogen Ion + Uridine 5'-diphosphate + (Gal)3 (Glc)1 (Glcnac)3 (Cer)1 in the Golgi apparatus. "N-Acetyllactosaminide Beta-1, 6-N-Acetylglucosaminyl-Transferase", encoded by GCNT2.
- Uridine diphosphategalactose + (Gal)3 (Glc)1 (Glcnac)3 (Cer)1 -> Hydrogen Ion + Uridine 5'-diphosphate + I-Antigen in the Golgi apparatus. "UDP-GlcNac:Betagal Beta-1, 3-N-Acetylglucosaminyltransferase 3, Golgi Apparatus", encoded by B3GNT3.
- I-Antigen + 2 GDP-L-fucose -> 2 Hydrogen Ion + (Gal)4 (Glc)1 (GlcNac)3 (LFuc)2 (Cer)1 + 2 Guanosine diphosphate in the Golgi apparatus. Galactoside 2-Alpha-L-Fucosyltransferase 1, encoded by FUT1.
- 2 Uridine diphosphategalactose + (Gal)4 (Glc)1 (GlcNac)3 (LFuc)2 (Cer)1 -> 2 Hydrogen Ion + 2 Uridine 5'-diphosphate + (Gal)6 (Glc)1 (GlcNac)3 (LFuc)2 (Cer)1 in the Golgi apparatus. "Abo Blood Group (Transferase A, Alpha 1-3-N-Acetylgalactosaminyltransferase", encoded by ABO.
- Lactoneotetraosylceramide + Cytidine monophosphate N-acetylneuraminic acid -> Hydrogen Ion + Cytidine monophosphate + "Alpha-N-Acetylneuraminyl-2,3-Beta-D-Galactosyl-1,4-N-Acetyl-Beta-D-Glucosaminyl-1,3-Beta-D-Galactosyl-1,4-D-Glucosylceramide" in the Golgi apparatus. "Type 2 Lactosamine Alpha-2, 3-Sialyltransferase" (EC 2.4.99.10), encoded by ST3GAL6.
- Cytidine monophosphate N-acetylneuraminic acid + "Alpha-N-Acetylneuraminyl-2,3-Beta-D-Galactosyl-1,4-N-Acetyl-Beta-D-Glucosaminyl-1,3-Beta-D-Galactosyl-1,4-D-Glucosylceramide" -> Hydrogen Ion + "3',8'-LD1" + Cytidine monophosphate in the Golgi apparatus. "Alpha-2, 8-Sialyltransferase 8E", encoded by ST8SIA5.
- Galactosyl Glucosyl Ceramide + Uridine diphosphate-N-acetylglucosamine -> Hydrogen Ion + Uridine 5'-diphosphate + Lactotriaosylceramide in the Golgi apparatus. "UDP-GlcNac:Betagal Beta-1, 3-N-Acetylglucosaminyltransferase 5", encoded by B3GNT5.
- Uridine diphosphategalactose + Lactotriaosylceramide -> Hydrogen Ion + Uridine 5'-diphosphate + D-Glucosylceramide in the Golgi apparatus. Beta Galactosyltransferase, no gene assigned.
- D-Glucosylceramide + Cytidine monophosphate N-acetylneuraminic acid -> Hydrogen Ion + Cytidine monophosphate + (Gal)3 (Glc)1 (GlcNac)1 (Cer)1 in the Golgi apparatus. "St3 Beta-Galactoside Alpha-2, 3-Sialyltransferase 3", encoded by ST3GAL3 or ST3GAL3 or ST3GAL3 or ST3GAL3 or ST3GAL3 or ST3GAL3 or ST3GAL3 or ST3GAL3 or ST3GAL3 or ST3GAL3 or ST3GAL3.
- GDP-L-fucose + (Gal)3 (Glc)1 (GlcNac)1 (Cer)1 -> Hydrogen Ion + Guanosine diphosphate + "Iv3-A-Neu5Ac,Iii4-A-Fuc-Lc4Cer" in the Golgi apparatus. "Fucosyltransferase 3 (Galactoside 3 (4)-L-Fucosyltransferase, Lewis Blood Group Included) 1", encoded by FUT3.
- Uridine diphosphategalactose + Lactotriaosylceramide -> Hydrogen Ion + Uridine 5'-diphosphate + Lactoneotetraosylceramide in the Golgi apparatus. "UDP-GlcNac:Betagal Beta-1, 3-N-Acetylglucosaminyltransferase 3, Golgi Apparatus", encoded by B3GNT3.
- Uridine diphosphate-N-acetylglucosamine + Lactoneotetraosylceramide -> Hydrogen Ion + Uridine 5'-diphosphate + "N-Acetyl-D-Glucosaminyl-1,3-Beta-D-Galactosyl-1,4-N-Acetyl-Beta-D-Glucosaminyl-1,3-Beta-D-Galactosyl-1,4-Beta-D-Glucosylceramide" in the Golgi apparatus. "UDP-GlcNac:Betagal Beta-1, 3-N-Acetylglucosaminyltransferase 1", encoded by B3GNT2.
- Uridine diphosphategalactose + "N-Acetyl-D-Glucosaminyl-1,3-Beta-D-Galactosyl-1,4-N-Acetyl-Beta-D-Glucosaminyl-1,3-Beta-D-Galactosyl-1,4-Beta-D-Glucosylceramide" -> Hydrogen Ion + Uridine 5'-diphosphate + Nlc6Cer in the Golgi apparatus. "UDP-GlcNac:Betagal Beta-1, 3-N-Acetylglucosaminyltransferase 3, Golgi Apparatus", encoded by B3GNT3.
- Uridine diphosphate-N-acetylglucosamine + Nlc6Cer -> Hydrogen Ion + Uridine 5'-diphosphate + (Gal)3 (Glc)1 (Glcnac)3 (Cer)1 in the Golgi apparatus. "N-Acetyllactosaminide Beta-1, 6-N-Acetylglucosaminyl-Transferase", encoded by GCNT2.
- Uridine diphosphategalactose + (Gal)3 (Glc)1 (Glcnac)3 (Cer)1 -> Hydrogen Ion + Uridine 5'-diphosphate + I-Antigen in the Golgi apparatus. "UDP-GlcNac:Betagal Beta-1, 3-N-Acetylglucosaminyltransferase 3, Golgi Apparatus", encoded by B3GNT3.
- I-Antigen + 2 GDP-L-fucose -> 2 Hydrogen Ion + (Gal)4 (Glc)1 (GlcNac)3 (LFuc)2 (Cer)1 + 2 Guanosine diphosphate in the Golgi apparatus. Galactoside 2-Alpha-L-Fucosyltransferase 1, encoded by FUT1.
- 2 Uridine diphosphategalactose + (Gal)4 (Glc)1 (GlcNac)3 (LFuc)2 (Cer)1 -> 2 Hydrogen Ion + 2 Uridine 5'-diphosphate + (Gal)6 (Glc)1 (GlcNac)3 (LFuc)2 (Cer)1 in the Golgi apparatus. "Abo Blood Group (Transferase A, Alpha 1-3-N-Acetylgalactosaminyltransferase", encoded by ABO.
- Galactosyl Glucosyl Ceramide + Uridine diphosphate-N-acetylglucosamine -> Hydrogen Ion + Uridine 5'-diphosphate + Lactotriaosylceramide in the Golgi apparatus. "UDP-GlcNac:Betagal Beta-1, 3-N-Acetylglucosaminyltransferase 5", encoded by B3GNT5.
- Uridine diphosphategalactose + Lactotriaosylceramide -> Hydrogen Ion + Uridine 5'-diphosphate + Lactoneotetraosylceramide in the Golgi apparatus. "UDP-GlcNac:Betagal Beta-1, 3-N-Acetylglucosaminyltransferase 3, Golgi Apparatus", encoded by B3GNT3.
- Uridine diphosphate-N-acetylglucosamine + Lactoneotetraosylceramide -> Hydrogen Ion + Uridine 5'-diphosphate + "N-Acetyl-D-Glucosaminyl-1,3-Beta-D-Galactosyl-1,4-N-Acetyl-Beta-D-Glucosaminyl-1,3-Beta-D-Galactosyl-1,4-Beta-D-Glucosylceramide" in the Golgi apparatus. "UDP-GlcNac:Betagal Beta-1, 3-N-Acetylglucosaminyltransferase 1", encoded by B3GNT2.
- Uridine diphosphategalactose + "N-Acetyl-D-Glucosaminyl-1,3-Beta-D-Galactosyl-1,4-N-Acetyl-Beta-D-Glucosaminyl-1,3-Beta-D-Galactosyl-1,4-Beta-D-Glucosylceramide" -> Hydrogen Ion + Uridine 5'-diphosphate + Nlc6Cer in the Golgi apparatus. "UDP-GlcNac:Betagal Beta-1, 3-N-Acetylglucosaminyltransferase 3, Golgi Apparatus", encoded by B3GNT3.
- Uridine diphosphate-N-acetylglucosamine + Nlc6Cer -> Hydrogen Ion + Uridine 5'-diphosphate + (Gal)3 (Glc)1 (Glcnac)3 (Cer)1 in the Golgi apparatus. "N-Acetyllactosaminide Beta-1, 6-N-Acetylglucosaminyl-Transferase", encoded by GCNT2.
- Uridine diphosphategalactose + (Gal)3 (Glc)1 (Glcnac)3 (Cer)1 -> Hydrogen Ion + Uridine 5'-diphosphate + I-Antigen in the Golgi apparatus. "UDP-GlcNac:Betagal Beta-1, 3-N-Acetylglucosaminyltransferase 3, Golgi Apparatus", encoded by B3GNT3.
- I-Antigen + 2 GDP-L-fucose -> 2 Hydrogen Ion + (Gal)4 (Glc)1 (GlcNac)3 (LFuc)2 (Cer)1 + 2 Guanosine diphosphate in the Golgi apparatus. Galactoside 2-Alpha-L-Fucosyltransferase 1, encoded by FUT1.
- 2 Uridine diphosphategalactose + (Gal)4 (Glc)1 (GlcNac)3 (LFuc)2 (Cer)1 -> 2 Hydrogen Ion + 2 Uridine 5'-diphosphate + (Gal)6 (Glc)1 (GlcNac)3 (LFuc)2 (Cer)1 in the Golgi apparatus. "Abo Blood Group (Transferase A, Alpha 1-3-N-Acetylgalactosaminyltransferase", encoded by ABO.
- Lactoneotetraosylceramide + Cytidine monophosphate N-acetylneuraminic acid -> Hydrogen Ion + Cytidine monophosphate + "Alpha-N-Acetylneuraminyl-2,3-Beta-D-Galactosyl-1,4-N-Acetyl-Beta-D-Glucosaminyl-1,3-Beta-D-Galactosyl-1,4-D-Glucosylceramide" in the Golgi apparatus. "Type 2 Lactosamine Alpha-2, 3-Sialyltransferase" (EC 2.4.99.10), encoded by ST3GAL6.
- Cytidine monophosphate N-acetylneuraminic acid + "Alpha-N-Acetylneuraminyl-2,3-Beta-D-Galactosyl-1,4-N-Acetyl-Beta-D-Glucosaminyl-1,3-Beta-D-Galactosyl-1,4-D-Glucosylceramide" -> Hydrogen Ion + "3',8'-LD1" + Cytidine monophosphate in the Golgi apparatus. "Alpha-2, 8-Sialyltransferase 8E", encoded by ST8SIA5.
- Galactosyl Glucosyl Ceramide + Uridine diphosphate-N-acetylglucosamine -> Hydrogen Ion + Uridine 5'-diphosphate + Lactotriaosylceramide in the Golgi apparatus. "UDP-GlcNac:Betagal Beta-1, 3-N-Acetylglucosaminyltransferase 5", encoded by B3GNT5.
- Uridine diphosphategalactose + Lactotriaosylceramide -> Hydrogen Ion + Uridine 5'-diphosphate + D-Glucosylceramide in the Golgi apparatus. Beta Galactosyltransferase, no gene assigned.
- D-Glucosylceramide + GDP-L-fucose -> Hydrogen Ion + Type Ih Glycolipid + Guanosine diphosphate in the Golgi apparatus. Galactoside 2-Alpha-L-Fucosyltransferase 1 (EC 2.4.1.69), encoded by FUT1.
- Uridine diphosphategalactose + Type Ih Glycolipid -> Hydrogen Ion + Uridine 5'-diphosphate + Gal-Alpha1->3(Fuc-Alpha1->2)Gal-Beta1->3GlcNac-Beta1->3LacCer in the Golgi apparatus. "Abo Blood Group (Transferase A, Alpha 1-3-N-Acetylgalactosaminyltransferase", encoded by ABO.
- Gal-Alpha1->3(Fuc-Alpha1->2)Gal-Beta1->3GlcNac-Beta1->3LacCer + GDP-L-fucose -> Hydrogen Ion + Guanosine diphosphate + (Gal)3 (Glc)1 (GlcNac)1 (LFuc)2 (Cer)1 in the Golgi apparatus. "Fucosyltransferase 3 (Galactoside 3 (4)-L-Fucosyltransferase, Lewis Blood Group Included) 1", encoded by FUT3.
- Uridine diphosphategalactose + Lactotriaosylceramide -> Hydrogen Ion + Uridine 5'-diphosphate + Lactoneotetraosylceramide in the Golgi apparatus. "UDP-GlcNac:Betagal Beta-1, 3-N-Acetylglucosaminyltransferase 3, Golgi Apparatus", encoded by B3GNT3.
- Lactoneotetraosylceramide + Cytidine monophosphate N-acetylneuraminic acid -> Hydrogen Ion + Cytidine monophosphate + "Alpha-N-Acetylneuraminyl-2,3-Beta-D-Galactosyl-1,4-N-Acetyl-Beta-D-Glucosaminyl-1,3-Beta-D-Galactosyl-1,4-D-Glucosylceramide" in the Golgi apparatus. "Type 2 Lactosamine Alpha-2, 3-Sialyltransferase" (EC 2.4.99.10), encoded by ST3GAL6.
- Cytidine monophosphate N-acetylneuraminic acid + "Alpha-N-Acetylneuraminyl-2,3-Beta-D-Galactosyl-1,4-N-Acetyl-Beta-D-Glucosaminyl-1,3-Beta-D-Galactosyl-1,4-D-Glucosylceramide" -> Hydrogen Ion + "3',8'-LD1" + Cytidine monophosphate in the Golgi apparatus. "Alpha-2, 8-Sialyltransferase 8E", encoded by ST8SIA5.
- Galactosyl Glucosyl Ceramide + Uridine diphosphate-N-acetylglucosamine -> Hydrogen Ion + Uridine 5'-diphosphate + Lactotriaosylceramide in the Golgi apparatus. "UDP-GlcNac:Betagal Beta-1, 3-N-Acetylglucosaminyltransferase 5", encoded by B3GNT5.
- Uridine diphosphategalactose + Lactotriaosylceramide -> Hydrogen Ion + Uridine 5'-diphosphate + Lactoneotetraosylceramide in the Golgi apparatus. "UDP-GlcNac:Betagal Beta-1, 3-N-Acetylglucosaminyltransferase 3, Golgi Apparatus", encoded by B3GNT3.
- Lactoneotetraosylceramide + Cytidine monophosphate N-acetylneuraminic acid -> Hydrogen Ion + Cytidine monophosphate + "Alpha-N-Acetylneuraminyl-2,3-Beta-D-Galactosyl-1,4-N-Acetyl-Beta-D-Glucosaminyl-1,3-Beta-D-Galactosyl-1,4-D-Glucosylceramide" in the Golgi apparatus. "Type 2 Lactosamine Alpha-2, 3-Sialyltransferase" (EC 2.4.99.10), encoded by ST3GAL6.